One subsystem of AGORA2 Shigella flexneri 1485 80, a genome-scale metabolic model of Shigella flexneri 1485 80, version 2.01: 4 reactions and 3 genes.

reaction | equation | compartment | EC | gene rule | PMID
Dimethylallyltranstransferase | Dimethylallyl diphosphate + Isopentenyl diphosphate => Geranyl diphosphate + Diphosphate | cytosol | 2.5.1.1 | unknown genes and SF148580_RS02850 and SF148580_RS19075 | -
Geranyltranstransferase | Geranyl diphosphate + Isopentenyl diphosphate => Farnesyl diphosphate + Diphosphate | cytosol | 2.5.1.10 | unknown gene and SF148580_RS19075 and SF148580_RS02850 and unknown gene | -
Farnesyltranstransferase | Farnesyl diphosphate + Isopentenyl diphosphate => 2-trans,6-trans,10-trans-geranylgeranyl diphosphate(3-) + Diphosphate | cytosol | 2.5.1.29 | SF148580_RS19075 | -
Farnesyltranstransferase (Trans, Trans, Cis-Geranylgeranyl Diphosphate-Generating) | Farnesyl diphosphate + Isopentenyl diphosphate => Diphosphate + trans,trans,cis-Geranylgeranyl diphosphate | cytosol | 2.5.1.- | SF148580_RS01745 | -

Subsystem: Cholesterol metabolism